One subsystem of The Consensus Genome-Scale Metabolic Model of Yeast (hongzhonglu/digital_cell_course), a genome-scale metabolic model of Saccharomyces cerevisiae S288C: 14 reactions and 12 genes.

1. aldehyde dehydrogenase (indole-3-acetaldehyde, NAD), EC 1.2.1.5
   H2O + indol-3-ylacetaldehyde + NAD => 2 H+ + indole-3-acetate + NADH  (mitochondrion)
   Genes: ALD4 [YOR374W]
   KEGG R02678; MetaNetX MNXR95744

2. aldehyde dehydrogenase (indole-3-acetaldehyde, NADP), EC 1.2.1.5
   H2O + indol-3-ylacetaldehyde + NADP(+) => 2 H+ + indole-3-acetate + NADPH  (mitochondrion)
   Genes: ALD5 [YER073W] or ALD4 [YOR374W]
   Evidence: PMID 9675847
   MetaNetX MNXR95746

3. indole-3-pyruvate decarboxylase, EC 4.1.1.-, 4.1.1.1, 4.1.1.43, 4.1.1.74
   H+ + indole-3-pyruvate => CO2 + indol-3-ylacetaldehyde  (cytoplasm)
   Genes: PDC6 [YGR087C] or PDC1 [YLR044C] or PDC5 [YLR134W]
   Evidence: PMID 12902239
   KEGG R01974; MetaNetX MNXR100837

4. aldehyde dehydrogenase (indole-3-acetaldehyde, NADP), EC 1.2.1.4
   H2O + indol-3-ylacetaldehyde + NADP(+) => 2 H+ + indole-3-acetate + NADPH  (cytoplasm)
   Genes: ALD6 [YPL061W]
   MetaNetX MNXR95746

5. Indole-3-acetaldehyde:NAD+ oxidoreductase, EC 1.2.1.3
   H2O + indol-3-ylacetaldehyde + NAD => 2 H+ + indole-3-acetate + NADH  (cytoplasm)
   Genes: HFD1 [YMR110C]
   KEGG R02678; MetaNetX MNXR95744
   Note: added after new annotation (PR #142)

6. L-tryptophan:oxygen 2,3-oxidoreductase (decyclizing), EC 1.13.11.52
   L-tryptophan + oxygen => N-formyl-L-kynurenine  (cytoplasm)
   Genes: BNA2 [YJR078W]
   Evidence: PMID 12062417
   KEGG R00678; MetaNetX MNXR104944

7. N-formyl-L-kynurenine amidohydrolase, EC 3.5.1.9
   H2O + N-formyl-L-kynurenine => formate + H+ + L-kynurenine  (cytoplasm)
   Genes: BNA7 [YDR428C]
   Evidence: PMID 18205391
   KEGG R01959; MetaNetX MNXR99596

8. kynureninase, EC 3.7.1.3
   H2O + L-kynurenine => anthranilate + H+ + L-alanine  (cytoplasm)
   Genes: BNA5 [YLR231C]
   Evidence: PMID 12062417
   KEGG R00987; MetaNetX MNXR100946

9. kynurenine 3-monooxygenase, EC 1.14.13.9
   H+ + L-kynurenine + NADPH + oxygen => 3-hydroxy-L-kynurenine + H2O + NADP(+)  (cytoplasm)
   Genes: BNA4 [YBL098W]
   Evidence: PMID 12062417
   KEGG R01960; MetaNetX MNXR100947

10. 3-hydroxy-L-kynurenine hydrolase, EC 3.7.1.3
   3-hydroxy-L-kynurenine + H2O => 3-hydroxyanthranilate + H+ + L-alanine  (cytoplasm)
   Genes: BNA5 [YLR231C]
   KEGG R02668; MetaNetX MNXR100656
   Note: model.S(601,40) curated (PR #222)

11. 3-hydroxyanthranilate 3,4-dioxygenase, EC 1.13.11.6
   3-hydroxyanthranilate + oxygen => 2-amino-3-carboxymuconate-6-semialdehyde  (cytoplasm)
   Genes: BNA1 [YJR025C]
   Evidence: PMID 9539135
   KEGG R02665; MetaNetX MNXR94889
   Note: KEGG ID curated (PR #220) | model.S(601,42) curated (PR #222)

12. spontaneous 2-amino-3-carboxymuconate-6-semialdehyde to quinolinate
   2-amino-3-carboxymuconate-6-semialdehyde => H+ + H2O + quinolinate  (cytoplasm)
   Evidence: PMID 18205391
   KEGG R04293; MetaNetX MNXR103396
   Note: model.S(601,849) curated (PR #222)

13. spontaneous kynurenic acid to quinaldic acid
   2 H+ + NADPH + kynurenic acid => H2O + NADP(+) + quinaldic acid  (cytoplasm)
   Evidence: PMID 18205391
   KEGG R03687; MetaNetX MNXR108341
   Note: MetaNetX ID curated (PR #220) | KEGG ID curated (PR #220) | model.S(951,848) curated (PR #222) | model.S(955,848) curated (PR #222) | model.S(610,848) curated (PR #222) | model.S(601,848) curated (PR #222)

14. 5-Hydroxyindoleacetaldehyde:NAD+ oxidoreductase, EC 1.2.1.3
   H2O + NAD + 5-Hydroxyindoleacetaldehyde <=> 2 H+ + NADH + 5-Hydroxyindoleacetate  (cytoplasm)
   Genes: HFD1 [YMR110C]
   KEGG R04903; MetaNetX MNXR109205
   Note: added after new annotation (PR #142) | model.S(601,3662) curated (PR #222)

Genes: BNA5, BNA1, ALD4, ALD6, ALD5, PDC6, PDC1, PDC5, BNA4, BNA2, BNA7, HFD1

Subsystem: Tryptophan metabolism